Ascorbate and aldarate metabolism in Escherichia coli DEC5B
Subsystem of AGORA2 Escherichia coli DEC5B, a genome-scale metabolic model of Escherichia coli DEC5B, version 2.01. It holds 8 reactions and 13 genes.

1. 2-Dehydro-3-deoxy-L-arabinonate hydro-lyase, EC 4.2.1.43
   2-Dehydro-3-deoxy-L-pentonate => 2,5-Dioxopentanoate + H2O  (cytosol)
   Genes: ECDEC5B_RS12590 or ECDEC5B_RS12660 or WP_000048201.1 or WP_001359329.1

2. L-ascorbate 6-phosphate lactonase, EC 3.1.1.-
   L-ascorbate-6-phosphate + H2O => 3-keto-L-gulonate-6-phosphate + H+  (cytosol)
   Genes: ECDEC5B_RS00965

3. galactarate dehydratase, EC 4.2.1.42
   D-Galactarate => 5-Dehydro-4-deoxy-D-glucarate + H2O  (cytosol)
   Genes: ECDEC5B_RS06380 or (WP_001226610.1 or ECDEC5B_RS02250)

4. 5-dehydro-4-deoxyglucarate aldolase, EC 4.1.2.20
   5-Dehydro-4-deoxy-D-glucarate => 2-Hydroxy-3-oxopropanoate + Pyruvate  (cytosol)
   Genes: ECDEC5B_RS06390

5. 2-dehydro-3-deoxyglucarate aldolase (EC 4.1.2.20)
   2-Hydroxy-3-oxopropanoate + Pyruvate <=> 2-Dehydro-3-deoxy-D-glucarate  (cytosol)
   Genes: ECDEC5B_RS06390

6. glucarate dehydratase, EC 4.2.1.40
   D-glucarate(2-) => 5-Dehydro-4-deoxy-D-glucarate + H2O  (cytosol)
   Genes: ECDEC5B_RS08735 or WP_000211821.1 or WP_000098255.1

7. D-glucarate hydro-lyase, EC 4.2.1.40
   D-glucarate(2-) => 2-Dehydro-3-deoxy-D-glucarate + H2O  (cytosol)
   Genes: WP_000211821.1 or ECDEC5B_RS08735 or WP_000098255.1

8. L-Gulono-1,4-lactone lactonohydrolase
   L-gulono-1,4-lactone + H2O <=> L-gulonate + H+  (cytosol)
   Genes: WP_000635545.1